MetaCyc:UDP-N-acetyl-D-glucosamine biosynthesis II in an organism or community that the file does not name
Subsystem of Model Exported from COBRA Toolbox (emilpaulitz/PCM), a genome-scale metabolic model of an organism or community that the file does not name. It holds 4 reactions and 8 genes.

reaction | equation | compartment | EC | gene rule | PMID
R02740: alpha-D-Glucose 6-phosphate ketol-isomerase | alpha-D-Glucose 6-phosphate ⇌ D-Fructose 6-phosphate | chloroplast | 5.3.1.9 | LOC110878007 or lcl_NC_035441.2_prot_XP_021981949.1_1457 | -
R00768: L-glutamine:D-fructose-6-phosphate isomerase (deaminating); | Glutamine + D-Fructose 6-phosphate ⇌ Glutamate + H+, proton + D-Glucosamine 6-phosphate | chloroplast | 2.6.1.16 | Potri.019G054500 | -
R00416: UTP:N-acetyl-alpha-D-glucosamine-1-phosphate uridylyltransferase | Uridine triphosphate + H+, proton + N-Acetyl-alpha-D-glucosamine 1-phosphate → Diphosphate, Pyrophosphate + UDP-N-acetyl-alpha-D-glucosamine | chloroplast | 2.7.7.23 | Potri.001G159700 or Potri.003G074700 or Potri.002G077400 or Potri.005G183200 | -
R08193: N-acetyl-D-glucosamine 1-phosphate 1,6-phosphomutase | N-Acetyl-D-glucosamine 6-phosphate ⇌ N-Acetyl-alpha-D-glucosamine 1-phosphate | chloroplast | 5.4.2.3 | Potri.001G146900 | -

Genes: LOC110878007, lcl_NC_035441.2_prot_XP_021981949.1_1457, Potri.001G146900, Potri.019G054500, Potri.001G159700, Potri.003G074700, Potri.002G077400, Potri.005G183200